Amino Acid Metabolism in an organism or community that the file does not name
Subsystem of 1334_or_mb1_mdr_rdr_dp_mb2_lib_bz_fix (JorgeAEP/JorgeEspejel_MasterThesis), a genome-scale metabolic model of an organism or community that the file does not name. It holds 32 reactions and 10 genes.
The model file names no subsystems; reactions are grouped by the subsystem or pathway that their identifiers have in BiGG, VMH, KEGG or MetaCyc, so a group may be only a fragment of its pathway.

1. 2-Acetolactate methylmutase
   (S)-2-Acetolactate -> 2-Oxo-3-hydroxyisovalerate  (cytosol)
   Genes: BIPGIN_03308

2. (R)-2,3-Dihydroxy-3-methylbutanoate:NADP+ oxidoreductase
   (R)-2,3-Dihydroxy-3-methylbutanoate + NADP+ <-> 2-Oxo-3-hydroxyisovalerate + H+ + NADPH  (cytosol)
   Genes: BIPGIN_03308

3. Acetolactate synthase, EC 2.2.1.6
   (S)-2-Acetolactate + Thiamine diphosphate <-> Pyruvate + Hydroxy ethyl Thiamin diphosphate  (cytosol)
   Genes: BIPGIN_02229

4. Aminopeptidase
   Gly asn L + H2O <-> L-Asparagine + Glycine  (cytosol)

5. Aminopeptidase
   Gly asp L + H2O <-> L-Aspartate + Glycine  (cytosol)

6. Aminopeptidase
   Ala L asp L + H2O <-> L-Alanine + L-Aspartate  (cytosol)

7. L-alanine dehydrogenase, EC 1.4.1.1
   L-Alanine + H2O + NAD+ -> H+ + NADH + Ammonium + Pyruvate  (cytosol)
   Genes: BIPGIN_01712 or BIPGIN_01861

8. Aminopeptidase
   Ala-Gln + H2O <-> L-Alanine + L-Glutamine  (cytosol)

9. Aminopeptidase
   H+ + H2O + Met L ala L C8H16N2O3S <-> L-Alanine + L-Methionine  (cytosol)

10. Aminopeptidase
   Ala-L-Thr-L + H2O <-> L-Alanine + L-Threonine  (cytosol)

11. Aminopeptidase
   L-alanylglycine + H2O <-> L-Alanine + Glycine  (cytosol)

12. Aminopeptidase
   Ala L glu L + H2O <-> L-Alanine + L-Glutamate  (cytosol)

13. Aminopeptidase
   Ala-Leu + H2O <-> L-Alanine + L-Leucine  (cytosol)

14. Aminopeptidase
   Ala-His + H2O <-> L-Alanine + L-Histidine  (cytosol)

15. Gly-Leu aminopeptidase
   H2O + Gly-Leu <-> Glycine + L-Leucine  (cytosol)

16. Aminopeptidase
   Gly-Gln + H2O <-> L-Glutamine + Glycine  (cytosol)

17. Pyridoxal-5-phosphate synthase
   Glyceraldehyde 3-phosphate + L-Glutamine + Alpha-D-Ribose 5-phosphate -> L-Glutamate + 3 H2O + H+ + Pyridoxal 5'-phosphate + Phosphate  (cytosol)
   Genes: BIPGIN_03549 and BIPGIN_03560

18. Aminopeptidase
   Gly glu L + H2O <-> L-Glutamate + Glycine  (cytosol)

19. Ornithine transacetylase, EC 2.3.1.35
   N2-Acetyl-L-ornithine + L-Glutamate <-> N-Acetyl-L-glutamate + Ornithine  (cytosol)
   Genes: BIPGIN_00018

20. Aminopeptidase
   Gly-Met + H2O <-> Glycine + L-Methionine  (cytosol)

21. Gly-Cys aminopeptidase
   H2O + Gly-Cys <-> L-Cysteine + Glycine  (cytosol)

22. Aspartate transaminase
   2-Oxoglutarate + L-Cysteine -> L-Glutamate + Mercaptopyruvate  (cytosol)
   Genes: BIPGIN_02827

23. Gly-Phe aminopeptidase
   H2O + Gly-Phe <-> Glycine + L-Phenylalanine  (cytosol)

24. Gly-Try aminopeptidase
   H2O + Gly-Tyr <-> Glycine + L-Tyrosine  (cytosol)

25. Phospho-threonine phosphatase
   H2O + L-Threonine O-3-phosphate <-> Phosphate + L-Threonine  (cytosol)

26. Aminopeptidase
   H2O + Gly pro L C7H12N2O3 -> Glycine + H+ + L-Proline  (cytosol)

27. Aminopeptidase
   H2O + Lysine-glutamine-glycine tripeptide -> L-Glutamate + Glycine + L-Lysine  (cytosol)

28. Aminopeptidase
   Glycine-glycine-glutamine tripeptide + H2O -> L-Glutamine + 2 Glycine  (cytosol)

29. Aminopeptidase
   H2O + Serine-glutamine-glycine tripeptide -> L-Glutamate + Glycine + L-Serine  (cytosol)

30. Aspartate-semialdehyde dehydrogenase
   4-Phospho-L-aspartate + NADPH + H+ <-> L-Aspartate 4-semialdehyde + NADP+ + Phosphate  (cytosol)

31. PUTA3, EC 1.2.1.88, 1.5.1.12
   L-Glutamate 5-semialdehyde + H2O + NAD+ -> L-Glutamate + 2 H+ + NADH  (cytosol)
   Genes: BIPGIN_01857

32. Threonine synthase
   H2O + O-Phospho-L-homoserine -> Phosphate + L-Threonine  (cytosol)
   Genes: BIPGIN_03218

Genes: BIPGIN_03308, BIPGIN_02229, BIPGIN_01712, BIPGIN_01861, BIPGIN_02827, BIPGIN_00018, BIPGIN_03549, BIPGIN_03560, BIPGIN_01857, BIPGIN_03218